Organism: Bos taurus
Category: Metabolic
Propagated by homology from PW017569

Summary:
A triglyceride (TG, triacylglycerol, TAG, or triacylglyceride) is an ester derived from glycerol and three fatty acids. Triglycerides are the main constituents of body fat in humans and other animals, as well as vegetable fat. They are also present in the blood to enable the bidirectional transference of adipose fat and blood glucose from the liver, and are a major component of human skin oils (Wikipedia). De novo biosynthesis of triglycerides is also known as the phosphatidic acid pathway, and it is mainly associated with the liver and adipose tissue. All membrane-localized enzymes are coloured dark green in the image. First, dihydroxyacetone phosphate (or glycerone phosphate) from glycolysis is used by the cytosolic enzyme glycerol-3-phosphate dehydrogenase [NAD(+)] to synthesize sn-glycerol 3-phosphate. Second, the mitochondrial outer membrane enzyme glycerol-3-phosphate acyltransferase esterifies an acyl-group to the sn-1 position of sn-glycerol 3-phosphate to form 1-acyl-sn-glycerol 3-phosphate (lysophosphatidic acid or LPA). The next three steps are localized to the endoplasmic reticulum membrane. The enzyme 1-acyl-sn-glycerol-3-phosphate acyltransferase converts LPA into phosphatidic acid (1,2-diacyl-sn-glycerol 3-phosphate) by esterifying an acyl-group to the sn-2 position of the glycerol backbone. Next, magnesium-dependent phosphatidate phosphatase catalyzes the conversion of phosphatidic acid into diacylglycerol. Last, the enzyme diacylglycerol O-acyltransferase synthesizes triacylglycerol from diacylglycerol and a fatty acyl-CoA.

Steps:
1. NADH + Dihydroxyacetone phosphate + Hydrogen Ion => NAD + Glycerol 3-phosphate; catalyst: Glycerol-3-phosphate dehydrogenase [NAD(+)], cytoplasmic (GPD1)
2. Tetradecanoyl-CoA + Glycerol 3-phosphate => Coenzyme A + LPA(14:0/0:0); catalyst: Dihydroxyacetone phosphate acyltransferase (GNPAT)
3. Transport: LPA(14:0/0:0) [Mitochondrial Outer Membrane] => LPA(14:0/0:0) [Endoplasmic Reticulum Membrane]
4. LPA(14:0/0:0) + Docosadienoyl-CoA => Coenzyme A + PA(14:0/22:2(13Z,16Z)); catalyst: 1-acyl-sn-glycerol-3-phosphate acyltransferase alpha (AGPAT1)
5. Water + PA(14:0/22:2(13Z,16Z)) => Phosphate + DG(14:0/22:2(13Z,16Z)/0:0); catalyst: Lipin 1 (LPIN1)
6. Nervonoyl-CoA + DG(14:0/22:2(13Z,16Z)/0:0) => Coenzyme A + TG(14:0/22:2(13Z,16Z)/24:1(15Z)); catalyst: Diacylglycerol O-acyltransferase 1 (DGAT1)

Linked pathways:
Glycolysis via Dihydroxyacetone phosphate

Proteins:
Glycerol-3-phosphate dehydrogenase [NAD(+)], cytoplasmic (GPD1, Q5EA88); Dihydroxyacetone phosphate acyltransferase (GNPAT, A4IF87); Lipin 1 (LPIN1, E1BPE8); Diacylglycerol O-acyltransferase 1 (DGAT1, Q8MK44); 1-acyl-sn-glycerol-3-phosphate acyltransferase alpha (AGPAT1, Q95JH2)

Metabolites:
Coenzyme A; DG(14:0/22:2(13Z,16Z)/0:0); Dihydroxyacetone phosphate; Docosadienoyl-CoA; Glycerol 3-phosphate; Hydrogen Ion; LPA(14:0/0:0); NAD; NADH; Nervonoyl-CoA; PA(14:0/22:2(13Z,16Z)); Phosphate; TG(14:0/22:2(13Z,16Z)/24:1(15Z)); Tetradecanoyl-CoA; Water

References:
PMID 8944226

Pathway: De Novo Triacylglycerol Biosynthesis TG(14:0/22:2(13Z,16Z)/24:1(15Z)) (SMP0073065, PW074081)